Glycine, serine and threonine metabolism in an organism or community that the file does not name
Subsystem of Mergem of Mus musculus translated to metanetx (mergem v1.1.0) (natJimenez/eukaryo_methods), a genome-scale metabolic model of an organism or community that the file does not name. It holds 19 reactions and 20 genes.
The model file names no subsystems; reactions are grouped by the subsystem or pathway that their identifiers have in BiGG, VMH, KEGG or MetaCyc, so a group may be only a fragment of its pathway.

reaction | equation | compartment | EC | gene rule | PMID
Choline dehydrogenase (FAD acceptor), mitochondrial | Choline + FAD -> Betaine Aldehyde + FADH2 | mitochondrion | 1.1.99.1 | 100772204 | -
Dimethylglycine dehydrogenase, mitochondrial | N,N-Dimethylglycine + FAD + H2O -> FADH2 + Formaldehyde + Sarcosine | mitochondrion | - | 100759503 | -
Glycine hydroxymethyltransferase  reversible  mitochondrial | L-Serine + 5,6,7,8-Tetrahydrofolate <-> Glycine + H2O + 5,10-Methylenetetrahydrofolate | mitochondrion | 2.1.2.1 | (100754714) or (100773080) | -
5 aminolevulinate synthase | Glycine + H+ + Succinyl Coenzyme A -> 5-Amino-4-Oxopentanoate + CO2 + CoA | mitochondrion | 2.3.1.37 | (100753315) or (100752849) or (100766370) | -
Glycine cleavage complex  lipoamide   mitochondrial | Glycine + H+ + Lipoamide <-> S-Aminomethyldihydrolipoamide + CO2 | mitochondrion | 1.4.4.2 | 100763091 and 100765652 and 100762555 and 100689437 | -
Glycine cleavage system  lipoamide  irreversible  mitochondrial | S-Aminomethyldihydrolipoamide + 5,6,7,8-Tetrahydrofolate -> Dihydrolipoamide + 5,10-Methylenetetrahydrofolate + Ammonium | mitochondrion | 2.1.2.10 | 100763091 and 100765652 and 100762555 and 100689437 | -
Glycine cleavage complex  lipoylprotein   mitochondrial | Glycine + H+ + Lipoylprotein <-> S-Aminomethyldihydrolipoylprotein + CO2 | mitochondrion | 1.4.4.2 | 100763091 and 100765652 and 100762555 and 100689437 | -
Glycine cleavage complex  lipoylprotein  irreversible  mitochondrial | S-Aminomethyldihydrolipoylprotein + 5,6,7,8-Tetrahydrofolate -> Dihydrolipolprotein + 5,10-Methylenetetrahydrofolate + Ammonium | mitochondrion | 2.1.2.10 | 100763091 and 100765652 and 100762555 and 100689437 | -
Glycine cleavage complex  lipoylprotein   mitochondrial | Dihydrolipolprotein + NAD+ <-> H+ + Lipoylprotein + NADH | mitochondrion | 1.8.1.4 | 100763091 and 100765652 and 100762555 and 100689437 | -
Glycine C-acetyltransferase | Acetyl Coenzyme A + Glycine <-> L-2-Amino-3-Oxobutanoic Acid + CoA | mitochondrion | 2.3.1.29, 2.3.1.37 | 100752849 | -
L-threonine 3-dehydrogenase, mitochondrial | NAD+ + L-Threonine <-> L-2-Amino-3-Oxobutanoic Acid + H+ + NADH | mitochondrion | 1.1.1.103 | 100759874 | -
Glycine N-methyltransferase | S-Adenosyl-L-Methionine + Glycine -> S-Adenosyl-L-Homocysteine + H+ + Sarcosine | cytoplasm | 2.1.1.156, 2.1.1.162, 2.1.1.20 | 100769585 | -
Sarcosine oxidase, peroxisomal | H2O + Oxygen + Sarcosine -> Formaldehyde + Glycine + Hydrogen Peroxide | peroxisome | 1.5.3.1 | 100765858 | -
L-Serine hydro-lyase | L-Serine -> 2-Aminoacrylic Acid + H2O | cytoplasm | 4.3.1.17 | 100769224 | -
2-Aminoacrylate hydrolysis | 2-Aminoacrylic Acid + H2O -> Ammonium + Pyruvate | cytoplasm | 4.3.1.17 | 100769224 | -
Serine-pyruvate aminotransferase (irreversible), peroxisomal | Pyruvate + L-Serine -> L-Alanine + 3-Hydroxypyruvate | peroxisome | 2.6.1.51 | 100771278 | -
ATP:(R)-glycerate 3-phosphotransferase Glycine, serine and threonine metabolism EC:2.7.1.31 | ATP + D-Glycerate -> 3-Phospho-D-Glycerate + ADP + H+ | mitochondrion | 2.7.1.31 | 100766079 | -
Betaine-aldehyde dehydrogenase | Betaine Aldehyde + H2O + NAD+ <-> Glycine Betaine + 2 H+ + NADH | cytoplasm | 1.2.1.8 | 100756509 | -
Betaine-homocysteine S-methyltransferase | Glycine Betaine + L-Homocysteine -> N,N-Dimethylglycine + L-Methionine | cytoplasm | 2.1.1.5 | (100754773) or (100754488) | -